Arginine and proline metabolism in Lactobacillus sp. UMNPBX10
Subsystem of Lactobacillus sp. UMNPBX10 (Tjmoutinho/Lactobacillus), a genome-scale metabolic model of Lactobacillus sp. UMNPBX10. It holds 16 reactions and 11 genes.
The model file names no subsystems; reactions are grouped by the subsystem or pathway that their identifiers have in BiGG, VMH, KEGG or MetaCyc, so a group may be only a fragment of its pathway.

- ATP + L-Glutamate <-> ADP + L-Glutamyl 5-phosphate in the cytosol. ATP:L-glutamate 5-phosphotransferase (EC 2.7.2.11), encoded by 2042037_._3_._peg_._1593.
- NADPH + H+ + L-Glutamyl 5-phosphate -> NADP + Phosphate + L-Glutamate5-semialdehyde in the cytosol. L-glutamate-5-semialdehyde:NADP+ 5-oxidoreductase (phosphorylating) (EC 1.2.1.41), encoded by 2042037_._3_._peg_._1594.
- L-Glutamate5-semialdehyde -> H2O + H+ + 1-Pyrroline-5-carboxylate in the cytosol. L-glutamate 5-semialdehyde dehydratase (spontaneous), no gene assigned.
- NADP + L-Proline <-> NADPH + 2 H+ + 1-Pyrroline-5-carboxylate in the cytosol. L-Proline:NADP+ 5-oxidoreductase (EC 1.5.1.2), encoded by 2042037_._3_._peg_._1595 or 2042037_._3_._peg_._587.
- NAD + L-Proline <-> NADH + 2 H+ + 1-Pyrroline-5-carboxylate in the cytosol. L-Proline:NAD+ 5-oxidoreductase (EC 1.5.1.2), encoded by 2042037_._3_._peg_._1595 or 2042037_._3_._peg_._587.
- L-Glutamate + L-Glutamate5-semialdehyde -> 2-Oxoglutarate + Ornithine in the cytosol. L-Ornithine:2-oxo-acid aminotransferase (EC 2.6.1.13), no gene assigned.
- Ornithine + H+ -> CO2 + Putrescine in the cytosol. L-ornithine carboxy-lyase (putrescine-forming) (EC 4.1.1.17), encoded by 2042037_._3_._peg_._1220.
- H2O + N-Acetylornithine <-> Acetate + Ornithine in the cytosol. N2-Acetyl-L-ornithine amidohydrolase (EC 3.5.1.14, 3.5.1.16), encoded by 2042037_._3_._peg_._496.
- Ornithine + Carbamoylphosphate -> Phosphate + H+ + Citrulline in the cytosol. Carbamoyl-phosphate:L-ornithine carbamoyltransferase (EC 2.1.3.3), encoded by 2042037_._3_._peg_._146.
- H2O + NADP + gamma-glutamyl-gamma-butyraldehyde -> NADPH + 2 H+ + gamma-Glutamyl-GABA in the cytosol. gamma-glutamyl-gamma aminobutyric acid dehydrogenase (EC 1.2.1.-), encoded by 2042037_._3_._peg_._1226.
- H2O + L-Arginine -> NH3 + Citrulline in the cytosol. L-Arginine iminohydrolase (EC 3.5.3.6), encoded by 2042037_._3_._peg_._1294 or 2042037_._3_._peg_._1294.
- H2O + 4-Guanidinobutanamide -> NH3 + 4-Guanidinobutanoate in the cytosol. 4-Guanidinobutanamide amidohydrolase (EC 3.5.1.4), encoded by 2042037_._3_._peg_._1592.
- H2O + 4-Guanidinobutanoate <-> Urea + GABA in the cytosol. 4-Guanidinobutanoate amidinohydrolase (EC 3.5.3.7), encoded by 2042037_._3_._peg_._639.
- H2O + NAD + 4-Aminobutanal -> NADH + 2 H+ + GABA in the cytosol. 4-aminobutanal:NAD+ 1-oxidoreductase (EC 1.2.1.-, 1.2.1.19, 1.2.1.3), encoded by 2042037_._3_._peg_._1226.
- H2O + NAD + gamma-glutamyl-gamma-butyraldehyde -> NADH + 2 H+ + gamma-Glutamyl-GABA in the cytosol. rxn05126 (EC 1.2.1.-), encoded by 2042037_._3_._peg_._1226.
- 2 H2O + 2 H+ + N2-Succinyl-L-arginine -> CO2 + 2 NH3 + N2-Succinyl-L-ornithine in the cytosol. N2-succinyl-L-arginine iminohydrolase (decarboxylating) (EC 2.6.1.69, 3.5.3.23), encoded by 2042037_._3_._peg_._1294.

Genes: 2042037_._3_._peg_._1593, 2042037_._3_._peg_._1220, 2042037_._3_._peg_._1226, 2042037_._3_._peg_._1294, 2042037_._3_._peg_._1592, 2042037_._3_._peg_._639, 2042037_._3_._peg_._1595, 2042037_._3_._peg_._587, 2042037_._3_._peg_._496, 2042037_._3_._peg_._1594, 2042037_._3_._peg_._146